One subsystem of The Consensus Genome-Scale Metabolic Model of Yeast (hongzhonglu/digital_cell_course), a genome-scale metabolic model of Saccharomyces cerevisiae S288C: 271 reactions and 21 genes (part 2 of 3).

84. PE (1-18:0, 2-18:1) diacylglycerol (1-16:0, 2-18:1) acyltransferase, ER membrane, EC 2.3.1.158
   diglyceride (1-16:0, 2-18:1) + phosphatidylethanolamine (1-18:0, 2-18:1) <-> triglyceride (1-16:0, 2-18:1, 3-18:1) + 1-acylglycerophosphoethanolamine (18:0)  (endoplasmic reticulum membrane)
   Genes: LRO1
   Evidence: PMID 22345606

85. PE (1-18:1, 2-18:1) diacylglycerol (1-16:0, 2-18:1) acyltransferase, ER membrane, EC 2.3.1.158
   diglyceride (1-16:0, 2-18:1) + phosphatidylethanolamine (1-18:1, 2-18:1) <-> triglyceride (1-16:0, 2-18:1, 3-18:1) + 1-acylglycerophosphoethanolamine (18:1)  (endoplasmic reticulum membrane)
   Genes: LRO1
   Evidence: PMID 22345606

86. PC (1-16:0, 2-18:1) diacylglycerol (1-16:0, 2-18:1) acyltransferase, ER membrane, EC 2.3.1.158
   diglyceride (1-16:0, 2-18:1) + phosphatidylcholine (1-16:0, 2-18:1) <-> triglyceride (1-16:0, 2-18:1, 3-18:1) + 1-acylglycerophosphocholine (16:0)  (endoplasmic reticulum membrane)
   Genes: LRO1
   Evidence: PMID 22345606

87. PC (1-16:1, 2-18:1) diacylglycerol (1-16:0, 2-18:1) acyltransferase, ER membrane, EC 2.3.1.158
   diglyceride (1-16:0, 2-18:1) + phosphatidylcholine (1-16:1, 2-18:1) <-> triglyceride (1-16:0, 2-18:1, 3-18:1) + 1-acylglycerophosphocholine (16:1)  (endoplasmic reticulum membrane)
   Genes: LRO1
   Evidence: PMID 22345606

88. PC (1-18:0, 2-18:1) diacylglycerol (1-16:0, 2-18:1) acyltransferase, ER membrane, EC 2.3.1.158
   diglyceride (1-16:0, 2-18:1) + phosphatidylcholine (1-18:0, 2-18:1) <-> triglyceride (1-16:0, 2-18:1, 3-18:1) + 1-acylglycerophosphocholine (18:0)  (endoplasmic reticulum membrane)
   Genes: LRO1
   Evidence: PMID 22345606

89. PC (1-18:0, 2-16:1) diacylglycerol (1-16:1, 2-18:1) acyltransferase, ER membrane, EC 2.3.1.158
   diglyceride (1-16:1, 2-18:1) + phosphatidylcholine (1-18:0, 2-16:1) <-> triglyceride (1-16:1, 2-18:1, 3-16:1) + 1-acylglycerophosphocholine (18:0)  (endoplasmic reticulum membrane)
   Genes: LRO1
   Evidence: PMID 22345606

90. PE (1-16:0, 2-16:1) diacylglycerol (1-16:1, 2-18:1) acyltransferase, ER membrane, EC 2.3.1.158
   diglyceride (1-16:1, 2-18:1) + phosphatidylethanolamine (1-16:0, 2-16:1) <-> triglyceride (1-16:1, 2-18:1, 3-16:1) + 1-acylglycerophosphoethanolamine (16:0)  (endoplasmic reticulum membrane)
   Genes: LRO1
   Evidence: PMID 22345606

91. PE (1-16:1, 2-16:1) diacylglycerol (1-16:1, 2-18:1) acyltransferase, ER membrane, EC 2.3.1.158
   diglyceride (1-16:1, 2-18:1) + phosphatidylethanolamine (1-16:1, 2-16:1) <-> triglyceride (1-16:1, 2-18:1, 3-16:1) + 1-acylglycerophosphoethanolamine (16:1)  (endoplasmic reticulum membrane)
   Genes: LRO1
   Evidence: PMID 22345606

92. PE (1-18:0, 2-16:1) diacylglycerol (1-16:1, 2-18:1) acyltransferase, ER membrane, EC 2.3.1.158
   diglyceride (1-16:1, 2-18:1) + phosphatidylethanolamine (1-18:0, 2-16:1) <-> triglyceride (1-16:1, 2-18:1, 3-16:1) + 1-acylglycerophosphoethanolamine (18:0)  (endoplasmic reticulum membrane)
   Genes: LRO1
   Evidence: PMID 22345606

93. PE (1-18:1, 2-16:1) diacylglycerol (1-16:1, 2-18:1) acyltransferase, ER membrane, EC 2.3.1.158
   diglyceride (1-16:1, 2-18:1) + phosphatidylethanolamine (1-18:1, 2-16:1) <-> triglyceride (1-16:1, 2-18:1, 3-16:1) + 1-acylglycerophosphoethanolamine (18:1)  (endoplasmic reticulum membrane)
   Genes: LRO1
   Evidence: PMID 22345606

94. PC (1-16:0, 2-16:1) diacylglycerol (1-16:1, 2-18:1) acyltransferase, ER membrane, EC 2.3.1.158
   diglyceride (1-16:1, 2-18:1) + phosphatidylcholine (1-16:0, 2-16:1) <-> triglyceride (1-16:1, 2-18:1, 3-16:1) + 1-acylglycerophosphocholine (16:0)  (endoplasmic reticulum membrane)
   Genes: LRO1
   Evidence: PMID 22345606

95. PC (1-16:1, 2-16:1) diacylglycerol (1-16:1, 2-18:1) acyltransferase, ER membrane, EC 2.3.1.158
   diglyceride (1-16:1, 2-18:1) + phosphatidylcholine (1-16:1, 2-16:1) <-> triglyceride (1-16:1, 2-18:1, 3-16:1) + 1-acylglycerophosphocholine (16:1)  (endoplasmic reticulum membrane)
   Genes: LRO1
   Evidence: PMID 22345606

96. PC (1-18:1, 2-16:1) diacylglycerol (1-16:1, 2-18:1) acyltransferase, ER membrane, EC 2.3.1.158
   diglyceride (1-16:1, 2-18:1) + phosphatidylcholine (1-18:1, 2-16:1) <-> triglyceride (1-16:1, 2-18:1, 3-16:1) + 1-acylglycerophosphocholine (18:1)  (endoplasmic reticulum membrane)
   Genes: LRO1
   Evidence: PMID 22345606

97. PC (1-18:1, 2-18:1) diacylglycerol (1-16:1, 2-18:1) acyltransferase, ER membrane, EC 2.3.1.158
   diglyceride (1-16:1, 2-18:1) + phosphatidylcholine (1-18:1, 2-18:1) <-> triglyceride (1-16:1, 2-18:1, 3-18:1) + 1-acylglycerophosphocholine (18:1)  (endoplasmic reticulum membrane)
   Genes: LRO1
   Evidence: PMID 22345606

98. PE (1-16:0, 2-18:1) diacylglycerol (1-16:1, 2-18:1) acyltransferase, ER membrane, EC 2.3.1.158
   diglyceride (1-16:1, 2-18:1) + phosphatidylethanolamine (1-16:0, 2-18:1) <-> triglyceride (1-16:1, 2-18:1, 3-18:1) + 1-acylglycerophosphoethanolamine (16:0)  (endoplasmic reticulum membrane)
   Genes: LRO1
   Evidence: PMID 22345606

99. PE (1-16:1, 2-18:1) diacylglycerol (1-16:1, 2-18:1) acyltransferase, ER membrane, EC 2.3.1.158
   diglyceride (1-16:1, 2-18:1) + phosphatidylethanolamine (1-16:1, 2-18:1) <-> triglyceride (1-16:1, 2-18:1, 3-18:1) + 1-acylglycerophosphoethanolamine (16:1)  (endoplasmic reticulum membrane)
   Genes: LRO1
   Evidence: PMID 22345606

100. PE (1-18:0, 2-18:1) diacylglycerol (1-16:1, 2-18:1) acyltransferase, ER membrane, EC 2.3.1.158
   diglyceride (1-16:1, 2-18:1) + phosphatidylethanolamine (1-18:0, 2-18:1) <-> triglyceride (1-16:1, 2-18:1, 3-18:1) + 1-acylglycerophosphoethanolamine (18:0)  (endoplasmic reticulum membrane)
   Genes: LRO1
   Evidence: PMID 22345606

101. PE (1-18:1, 2-18:1) diacylglycerol (1-16:1, 2-18:1) acyltransferase, ER membrane, EC 2.3.1.158
   diglyceride (1-16:1, 2-18:1) + phosphatidylethanolamine (1-18:1, 2-18:1) <-> triglyceride (1-16:1, 2-18:1, 3-18:1) + 1-acylglycerophosphoethanolamine (18:1)  (endoplasmic reticulum membrane)
   Genes: LRO1
   Evidence: PMID 22345606

102. PC (1-16:0, 2-18:1) diacylglycerol (1-16:1, 2-18:1) acyltransferase, ER membrane, EC 2.3.1.158
   diglyceride (1-16:1, 2-18:1) + phosphatidylcholine (1-16:0, 2-18:1) <-> triglyceride (1-16:1, 2-18:1, 3-18:1) + 1-acylglycerophosphocholine (16:0)  (endoplasmic reticulum membrane)
   Genes: LRO1
   Evidence: PMID 22345606

103. PC (1-16:1, 2-18:1) diacylglycerol (1-16:1, 2-18:1) acyltransferase, ER membrane, EC 2.3.1.158
   diglyceride (1-16:1, 2-18:1) + phosphatidylcholine (1-16:1, 2-18:1) <-> triglyceride (1-16:1, 2-18:1, 3-18:1) + 1-acylglycerophosphocholine (16:1)  (endoplasmic reticulum membrane)
   Genes: LRO1
   Evidence: PMID 22345606

104. PC (1-18:0, 2-18:1) diacylglycerol (1-16:1, 2-18:1) acyltransferase, ER membrane, EC 2.3.1.158
   diglyceride (1-16:1, 2-18:1) + phosphatidylcholine (1-18:0, 2-18:1) <-> triglyceride (1-16:1, 2-18:1, 3-18:1) + 1-acylglycerophosphocholine (18:0)  (endoplasmic reticulum membrane)
   Genes: LRO1
   Evidence: PMID 22345606

105. PC (1-18:0, 2-16:1) diacylglycerol (1-18:0, 2-18:1) acyltransferase, ER membrane, EC 2.3.1.158
   diglyceride (1-18:0, 2-18:1) + phosphatidylcholine (1-18:0, 2-16:1) <-> triglyceride (1-18:0, 2-18:1, 3-16:1) + 1-acylglycerophosphocholine (18:0)  (endoplasmic reticulum membrane)
   Genes: LRO1
   Evidence: PMID 22345606

106. PE (1-16:0, 2-16:1) diacylglycerol (1-18:0, 2-18:1) acyltransferase, ER membrane, EC 2.3.1.158
   diglyceride (1-18:0, 2-18:1) + phosphatidylethanolamine (1-16:0, 2-16:1) <-> triglyceride (1-18:0, 2-18:1, 3-16:1) + 1-acylglycerophosphoethanolamine (16:0)  (endoplasmic reticulum membrane)
   Genes: LRO1
   Evidence: PMID 22345606

107. PE (1-16:1, 2-16:1) diacylglycerol (1-18:0, 2-18:1) acyltransferase, ER membrane, EC 2.3.1.158
   diglyceride (1-18:0, 2-18:1) + phosphatidylethanolamine (1-16:1, 2-16:1) <-> triglyceride (1-18:0, 2-18:1, 3-16:1) + 1-acylglycerophosphoethanolamine (16:1)  (endoplasmic reticulum membrane)
   Genes: LRO1
   Evidence: PMID 22345606

108. PE (1-18:0, 2-16:1) diacylglycerol (1-18:0, 2-18:1) acyltransferase, ER membrane, EC 2.3.1.158
   diglyceride (1-18:0, 2-18:1) + phosphatidylethanolamine (1-18:0, 2-16:1) <-> triglyceride (1-18:0, 2-18:1, 3-16:1) + 1-acylglycerophosphoethanolamine (18:0)  (endoplasmic reticulum membrane)
   Genes: LRO1
   Evidence: PMID 22345606

109. PE (1-18:1, 2-16:1) diacylglycerol (1-18:0, 2-18:1) acyltransferase, ER membrane, EC 2.3.1.158
   diglyceride (1-18:0, 2-18:1) + phosphatidylethanolamine (1-18:1, 2-16:1) <-> triglyceride (1-18:0, 2-18:1, 3-16:1) + 1-acylglycerophosphoethanolamine (18:1)  (endoplasmic reticulum membrane)
   Genes: LRO1
   Evidence: PMID 22345606

110. PC (1-16:0, 2-16:1) diacylglycerol (1-18:0, 2-18:1) acyltransferase, ER membrane, EC 2.3.1.158
   diglyceride (1-18:0, 2-18:1) + phosphatidylcholine (1-16:0, 2-16:1) <-> triglyceride (1-18:0, 2-18:1, 3-16:1) + 1-acylglycerophosphocholine (16:0)  (endoplasmic reticulum membrane)
   Genes: LRO1
   Evidence: PMID 22345606

111. PC (1-16:1, 2-16:1) diacylglycerol (1-18:0, 2-18:1) acyltransferase, ER membrane, EC 2.3.1.158
   diglyceride (1-18:0, 2-18:1) + phosphatidylcholine (1-16:1, 2-16:1) <-> triglyceride (1-18:0, 2-18:1, 3-16:1) + 1-acylglycerophosphocholine (16:1)  (endoplasmic reticulum membrane)
   Genes: LRO1
   Evidence: PMID 22345606

112. PC (1-18:1, 2-16:1) diacylglycerol (1-18:0, 2-18:1) acyltransferase, ER membrane, EC 2.3.1.158
   diglyceride (1-18:0, 2-18:1) + phosphatidylcholine (1-18:1, 2-16:1) <-> triglyceride (1-18:0, 2-18:1, 3-16:1) + 1-acylglycerophosphocholine (18:1)  (endoplasmic reticulum membrane)
   Genes: LRO1
   Evidence: PMID 22345606

113. PC (1-18:1, 2-18:1) diacylglycerol (1-18:0, 2-18:1) acyltransferase, ER membrane, EC 2.3.1.158
   diglyceride (1-18:0, 2-18:1) + phosphatidylcholine (1-18:1, 2-18:1) <-> triglyceride (1-18:0, 2-18:1, 3-18:1) + 1-acylglycerophosphocholine (18:1)  (endoplasmic reticulum membrane)
   Genes: LRO1
   Evidence: PMID 22345606

114. PE (1-16:0, 2-18:1) diacylglycerol (1-18:0, 2-18:1) acyltransferase, ER membrane, EC 2.3.1.158
   diglyceride (1-18:0, 2-18:1) + phosphatidylethanolamine (1-16:0, 2-18:1) <-> triglyceride (1-18:0, 2-18:1, 3-18:1) + 1-acylglycerophosphoethanolamine (16:0)  (endoplasmic reticulum membrane)
   Genes: LRO1
   Evidence: PMID 22345606

115. PE (1-16:1, 2-18:1) diacylglycerol (1-18:0, 2-18:1) acyltransferase, ER membrane, EC 2.3.1.158
   diglyceride (1-18:0, 2-18:1) + phosphatidylethanolamine (1-16:1, 2-18:1) <-> triglyceride (1-18:0, 2-18:1, 3-18:1) + 1-acylglycerophosphoethanolamine (16:1)  (endoplasmic reticulum membrane)
   Genes: LRO1
   Evidence: PMID 22345606

116. PE (1-18:0, 2-18:1) diacylglycerol (1-18:0, 2-18:1) acyltransferase, ER membrane, EC 2.3.1.158
   diglyceride (1-18:0, 2-18:1) + phosphatidylethanolamine (1-18:0, 2-18:1) <-> triglyceride (1-18:0, 2-18:1, 3-18:1) + 1-acylglycerophosphoethanolamine (18:0)  (endoplasmic reticulum membrane)
   Genes: LRO1
   Evidence: PMID 22345606

117. PE (1-18:1, 2-18:1) diacylglycerol (1-18:0, 2-18:1) acyltransferase, ER membrane, EC 2.3.1.158
   diglyceride (1-18:0, 2-18:1) + phosphatidylethanolamine (1-18:1, 2-18:1) <-> triglyceride (1-18:0, 2-18:1, 3-18:1) + 1-acylglycerophosphoethanolamine (18:1)  (endoplasmic reticulum membrane)
   Genes: LRO1
   Evidence: PMID 22345606

118. PC (1-16:0, 2-18:1) diacylglycerol (1-18:0, 2-18:1) acyltransferase, ER membrane, EC 2.3.1.158
   diglyceride (1-18:0, 2-18:1) + phosphatidylcholine (1-16:0, 2-18:1) <-> triglyceride (1-18:0, 2-18:1, 3-18:1) + 1-acylglycerophosphocholine (16:0)  (endoplasmic reticulum membrane)
   Genes: LRO1
   Evidence: PMID 22345606

119. PC (1-16:1, 2-18:1) diacylglycerol (1-18:0, 2-18:1) acyltransferase, ER membrane, EC 2.3.1.158
   diglyceride (1-18:0, 2-18:1) + phosphatidylcholine (1-16:1, 2-18:1) <-> triglyceride (1-18:0, 2-18:1, 3-18:1) + 1-acylglycerophosphocholine (16:1)  (endoplasmic reticulum membrane)
   Genes: LRO1
   Evidence: PMID 22345606

120. PC (1-18:0, 2-18:1) diacylglycerol (1-18:0, 2-18:1) acyltransferase, ER membrane, EC 2.3.1.158
   diglyceride (1-18:0, 2-18:1) + phosphatidylcholine (1-18:0, 2-18:1) <-> triglyceride (1-18:0, 2-18:1, 3-18:1) + 1-acylglycerophosphocholine (18:0)  (endoplasmic reticulum membrane)
   Genes: LRO1
   Evidence: PMID 22345606

121. PC (1-18:0, 2-16:1) diacylglycerol (1-18:1, 2-18:1) acyltransferase, ER membrane, EC 2.3.1.158
   diglyceride (1-18:1, 2-18:1) + phosphatidylcholine (1-18:0, 2-16:1) <-> triglyceride (1-18:1, 2-18:1, 3-16:1) + 1-acylglycerophosphocholine (18:0)  (endoplasmic reticulum membrane)
   Genes: LRO1
   Evidence: PMID 22345606

122. PE (1-16:0, 2-16:1) diacylglycerol (1-18:1, 2-18:1) acyltransferase, ER membrane, EC 2.3.1.158
   diglyceride (1-18:1, 2-18:1) + phosphatidylethanolamine (1-16:0, 2-16:1) <-> triglyceride (1-18:1, 2-18:1, 3-16:1) + 1-acylglycerophosphoethanolamine (16:0)  (endoplasmic reticulum membrane)
   Genes: LRO1
   Evidence: PMID 22345606

123. PE (1-16:1, 2-16:1) diacylglycerol (1-18:1, 2-18:1) acyltransferase, ER membrane, EC 2.3.1.158
   diglyceride (1-18:1, 2-18:1) + phosphatidylethanolamine (1-16:1, 2-16:1) <-> triglyceride (1-18:1, 2-18:1, 3-16:1) + 1-acylglycerophosphoethanolamine (16:1)  (endoplasmic reticulum membrane)
   Genes: LRO1
   Evidence: PMID 22345606

124. PE (1-18:0, 2-16:1) diacylglycerol (1-18:1, 2-18:1) acyltransferase, ER membrane, EC 2.3.1.158
   diglyceride (1-18:1, 2-18:1) + phosphatidylethanolamine (1-18:0, 2-16:1) <-> triglyceride (1-18:1, 2-18:1, 3-16:1) + 1-acylglycerophosphoethanolamine (18:0)  (endoplasmic reticulum membrane)
   Genes: LRO1
   Evidence: PMID 22345606

125. PE (1-18:1, 2-16:1) diacylglycerol (1-18:1, 2-18:1) acyltransferase, ER membrane, EC 2.3.1.158
   diglyceride (1-18:1, 2-18:1) + phosphatidylethanolamine (1-18:1, 2-16:1) <-> triglyceride (1-18:1, 2-18:1, 3-16:1) + 1-acylglycerophosphoethanolamine (18:1)  (endoplasmic reticulum membrane)
   Genes: LRO1
   Evidence: PMID 22345606

126. PC (1-16:0, 2-16:1) diacylglycerol (1-18:1, 2-18:1) acyltransferase, ER membrane, EC 2.3.1.158
   diglyceride (1-18:1, 2-18:1) + phosphatidylcholine (1-16:0, 2-16:1) <-> triglyceride (1-18:1, 2-18:1, 3-16:1) + 1-acylglycerophosphocholine (16:0)  (endoplasmic reticulum membrane)
   Genes: LRO1
   Evidence: PMID 22345606

127. PC (1-16:1, 2-16:1) diacylglycerol (1-18:1, 2-18:1) acyltransferase, ER membrane, EC 2.3.1.158
   diglyceride (1-18:1, 2-18:1) + phosphatidylcholine (1-16:1, 2-16:1) <-> triglyceride (1-18:1, 2-18:1, 3-16:1) + 1-acylglycerophosphocholine (16:1)  (endoplasmic reticulum membrane)
   Genes: LRO1
   Evidence: PMID 22345606

128. PC (1-18:1, 2-16:1) diacylglycerol (1-18:1, 2-18:1) acyltransferase, ER membrane, EC 2.3.1.158
   diglyceride (1-18:1, 2-18:1) + phosphatidylcholine (1-18:1, 2-16:1) <-> triglyceride (1-18:1, 2-18:1, 3-16:1) + 1-acylglycerophosphocholine (18:1)  (endoplasmic reticulum membrane)
   Genes: LRO1
   Evidence: PMID 22345606

129. PC (1-18:1, 2-18:1) diacylglycerol (1-18:1, 2-18:1) acyltransferase, ER membrane, EC 2.3.1.158
   diglyceride (1-18:1, 2-18:1) + phosphatidylcholine (1-18:1, 2-18:1) <-> triglyceride (1-18:1, 2-18:1, 3-18:1) + 1-acylglycerophosphocholine (18:1)  (endoplasmic reticulum membrane)
   Genes: LRO1
   Evidence: PMID 22345606

130. PE (1-16:0, 2-18:1) diacylglycerol (1-18:1, 2-18:1) acyltransferase, ER membrane, EC 2.3.1.158
   diglyceride (1-18:1, 2-18:1) + phosphatidylethanolamine (1-16:0, 2-18:1) <-> triglyceride (1-18:1, 2-18:1, 3-18:1) + 1-acylglycerophosphoethanolamine (16:0)  (endoplasmic reticulum membrane)
   Genes: LRO1
   Evidence: PMID 22345606

131. PE (1-16:1, 2-18:1) diacylglycerol (1-18:1, 2-18:1) acyltransferase, ER membrane, EC 2.3.1.158
   diglyceride (1-18:1, 2-18:1) + phosphatidylethanolamine (1-16:1, 2-18:1) <-> triglyceride (1-18:1, 2-18:1, 3-18:1) + 1-acylglycerophosphoethanolamine (16:1)  (endoplasmic reticulum membrane)
   Genes: LRO1
   Evidence: PMID 22345606

132. PE (1-18:0, 2-18:1) diacylglycerol (1-18:1, 2-18:1) acyltransferase, ER membrane, EC 2.3.1.158
   diglyceride (1-18:1, 2-18:1) + phosphatidylethanolamine (1-18:0, 2-18:1) <-> triglyceride (1-18:1, 2-18:1, 3-18:1) + 1-acylglycerophosphoethanolamine (18:0)  (endoplasmic reticulum membrane)
   Genes: LRO1
   Evidence: PMID 22345606

133. PE (1-18:1, 2-18:1) diacylglycerol (1-18:1, 2-18:1) acyltransferase, ER membrane, EC 2.3.1.158
   diglyceride (1-18:1, 2-18:1) + phosphatidylethanolamine (1-18:1, 2-18:1) <-> triglyceride (1-18:1, 2-18:1, 3-18:1) + 1-acylglycerophosphoethanolamine (18:1)  (endoplasmic reticulum membrane)
   Genes: LRO1
   Evidence: PMID 22345606

134. PC (1-16:0, 2-18:1) diacylglycerol (1-18:1, 2-18:1) acyltransferase, ER membrane, EC 2.3.1.158
   diglyceride (1-18:1, 2-18:1) + phosphatidylcholine (1-16:0, 2-18:1) <-> triglyceride (1-18:1, 2-18:1, 3-18:1) + 1-acylglycerophosphocholine (16:0)  (endoplasmic reticulum membrane)
   Genes: LRO1
   Evidence: PMID 22345606

135. PC (1-16:1, 2-18:1) diacylglycerol (1-18:1, 2-18:1) acyltransferase, ER membrane, EC 2.3.1.158
   diglyceride (1-18:1, 2-18:1) + phosphatidylcholine (1-16:1, 2-18:1) <-> triglyceride (1-18:1, 2-18:1, 3-18:1) + 1-acylglycerophosphocholine (16:1)  (endoplasmic reticulum membrane)
   Genes: LRO1
   Evidence: PMID 22345606

136. PC (1-18:0, 2-18:1) diacylglycerol (1-18:1, 2-18:1) acyltransferase, ER membrane, EC 2.3.1.158
   diglyceride (1-18:1, 2-18:1) + phosphatidylcholine (1-18:0, 2-18:1) <-> triglyceride (1-18:1, 2-18:1, 3-18:1) + 1-acylglycerophosphocholine (18:0)  (endoplasmic reticulum membrane)
   Genes: LRO1
   Evidence: PMID 22345606

137. diacylglycerol acyltransferase (1-16:0, 2-16:1, 3-18:0), ER membrane, EC 2.3.1.20, 2.3.1.22, 2.3.1.26
   stearoyl-CoA + diglyceride (1-16:0, 2-16:1) -> CoA + triglyceride (1-16:0, 2-16:1, 3-18:0)  (endoplasmic reticulum membrane)
   Genes: ARE1 or ARE2 or DGA1
   Evidence: PMID 22345606

138. diacylglycerol acyltransferase (1-16:0, 2-16:1, 3-18:1), ER membrane, EC 2.3.1.20, 2.3.1.22, 2.3.1.26
   oleoyl-CoA + diglyceride (1-16:0, 2-16:1) -> CoA + triglyceride (1-16:0, 2-16:1, 3-18:1)  (endoplasmic reticulum membrane)
   Genes: ARE1 or ARE2 or DGA1
   Evidence: PMID 22345606

139. 1-acyl-sn-glycerol-3-phosphate acyltransferase (1-16:0, 2-18:1), ER membrane, EC 2.3.1.23, 2.3.1.51
   oleoyl-CoA + 1-acyl-sn-glycerol 3-phosphate (16:0) -> CoA + phosphatidate (1-16:0, 2-18:1)  (endoplasmic reticulum membrane)
   Genes: SLC1 or ALE1
   Evidence: PMID 22345606

140. PA phosphatase (1-16:0, 2-18:1), ER membrane, EC 3.1.3.4
   H2O + phosphatidate (1-16:0, 2-18:1) -> 2 H+ + phosphate + diglyceride (1-16:0, 2-18:1)  (endoplasmic reticulum membrane)
   Genes: PAH1
   Evidence: PMID 22345606
   Note: model.S(1281,1037) curated (PR #222)

141. diacylglycerol acyltransferase (1-16:0, 2-18:1, 3-16:0), ER membrane, EC 2.3.1.20, 2.3.1.22, 2.3.1.26
   palmitoyl-CoA + diglyceride (1-16:0, 2-18:1) -> CoA + triglyceride (1-16:0, 2-18:1, 3-16:0)  (endoplasmic reticulum membrane)
   Genes: ARE1 or ARE2 or DGA1
   Evidence: PMID 22345606

142. diacylglycerol acyltransferase (1-16:0, 2-18:1, 3-16:1), ER membrane, EC 2.3.1.20, 2.3.1.22, 2.3.1.26
   palmitoleoyl-CoA(4-) + diglyceride (1-16:0, 2-18:1) -> CoA + triglyceride (1-16:0, 2-18:1, 3-16:1)  (endoplasmic reticulum membrane)
   Genes: ARE1 or ARE2 or DGA1
   Evidence: PMID 22345606

143. diacylglycerol acyltransferase (1-16:0, 2-18:1, 3-18:0), ER membrane, EC 2.3.1.20, 2.3.1.22, 2.3.1.26
   stearoyl-CoA + diglyceride (1-16:0, 2-18:1) -> CoA + triglyceride (1-16:0, 2-18:1, 3-18:0)  (endoplasmic reticulum membrane)
   Genes: ARE1 or ARE2 or DGA1
   Evidence: PMID 22345606

144. diacylglycerol acyltransferase (1-16:0, 2-18:1, 3-18:1), ER membrane, EC 2.3.1.20, 2.3.1.22, 2.3.1.26
   oleoyl-CoA + diglyceride (1-16:0, 2-18:1) -> CoA + triglyceride (1-16:0, 2-18:1, 3-18:1)  (endoplasmic reticulum membrane)
   Genes: ARE1 or ARE2 or DGA1
   Evidence: PMID 22345606

145. glycerol-3-phosphate acyltransferase (16:1), ER membrane, EC 2.3.1.15, 2.3.1.42
   2 H+ + palmitoleoyl-CoA(4-) + glycerol 3-phosphate -> CoA + 1-acyl-sn-glycerol 3-phosphate (16:1)  (endoplasmic reticulum membrane)
   Genes: SCT1 or GPT2
   Evidence: PMID 22345606
   Note: model.S(1281,1001) curated (PR #222)

146. 1-acyl-sn-glycerol-3-phosphate acyltransferase (1-16:1, 2-16:1), ER membrane, EC 2.3.1.23, 2.3.1.51
   palmitoleoyl-CoA(4-) + 1-acyl-sn-glycerol 3-phosphate (16:1) -> CoA + phosphatidate (1-16:1, 2-16:1)  (endoplasmic reticulum membrane)
   Genes: ALE1
   Evidence: PMID 22345606

147. PA phosphatase (1-16:1, 2-16:1), ER membrane, EC 3.1.3.4
   H2O + phosphatidate (1-16:1, 2-16:1) -> 2 H+ + phosphate + diglyceride (1-16:1, 2-16:1)  (endoplasmic reticulum membrane)
   Genes: PAH1
   Evidence: PMID 22345606
   Note: model.S(1281,1038) curated (PR #222)

148. diacylglycerol acyltransferase (1-16:1, 2-16:1, 3-16:0), ER membrane, EC 2.3.1.20, 2.3.1.22, 2.3.1.26
   palmitoyl-CoA + diglyceride (1-16:1, 2-16:1) -> CoA + triglyceride (1-16:1, 2-16:1, 3-16:0)  (endoplasmic reticulum membrane)
   Genes: ARE1 or ARE2 or DGA1
   Evidence: PMID 22345606

149. diacylglycerol acyltransferase (1-16:1, 2-16:1, 3-16:1), ER membrane, EC 2.3.1.20, 2.3.1.22, 2.3.1.26
   palmitoleoyl-CoA(4-) + diglyceride (1-16:1, 2-16:1) -> CoA + triglyceride (1-16:1, 2-16:1, 3-16:1)  (endoplasmic reticulum membrane)
   Genes: ARE1 or ARE2 or DGA1
   Evidence: PMID 22345606

150. diacylglycerol acyltransferase (1-16:1, 2-16:1, 3-18:0), ER membrane, EC 2.3.1.20, 2.3.1.22, 2.3.1.26
   stearoyl-CoA + diglyceride (1-16:1, 2-16:1) -> CoA + triglyceride (1-16:1, 2-16:1, 3-18:0)  (endoplasmic reticulum membrane)
   Genes: ARE1 or ARE2 or DGA1
   Evidence: PMID 22345606

151. diacylglycerol acyltransferase (1-16:1, 2-16:1, 3-18:1), ER membrane, EC 2.3.1.20, 2.3.1.22, 2.3.1.26
   oleoyl-CoA + diglyceride (1-16:1, 2-16:1) -> CoA + triglyceride (1-16:1, 2-16:1, 3-18:1)  (endoplasmic reticulum membrane)
   Genes: ARE1 or ARE2 or DGA1
   Evidence: PMID 22345606

152. 1-acyl-sn-glycerol-3-phosphate acyltransferase (1-16:1, 2-18:1), ER membrane, EC 2.3.1.23, 2.3.1.51
   oleoyl-CoA + 1-acyl-sn-glycerol 3-phosphate (16:1) -> CoA + phosphatidate (1-16:1, 2-18:1)  (endoplasmic reticulum membrane)
   Genes: SLC1 or ALE1
   Evidence: PMID 22345606

153. PA phosphatase (1-16:1, 2-18:1), ER membrane, EC 3.1.3.4
   H2O + phosphatidate (1-16:1, 2-18:1) -> 2 H+ + phosphate + diglyceride (1-16:1, 2-18:1)  (endoplasmic reticulum membrane)
   Genes: PAH1
   Evidence: PMID 22345606
   Note: model.S(1281,1039) curated (PR #222)

154. diacylglycerol acyltransferase (1-16:1, 2-18:1, 3-16:0), ER membrane, EC 2.3.1.20, 2.3.1.22, 2.3.1.26
   palmitoyl-CoA + diglyceride (1-16:1, 2-18:1) -> CoA + triglyceride (1-16:1, 2-18:1, 3-16:0)  (endoplasmic reticulum membrane)
   Genes: ARE1 or ARE2 or DGA1
   Evidence: PMID 22345606

155. diacylglycerol acyltransferase (1-16:1, 2-18:1, 3-16:1), ER membrane, EC 2.3.1.20, 2.3.1.22, 2.3.1.26
   palmitoleoyl-CoA(4-) + diglyceride (1-16:1, 2-18:1) -> CoA + triglyceride (1-16:1, 2-18:1, 3-16:1)  (endoplasmic reticulum membrane)
   Genes: ARE1 or ARE2 or DGA1
   Evidence: PMID 22345606

156. diacylglycerol acyltransferase (1-16:1, 2-18:1, 3-18:0), ER membrane, EC 2.3.1.20, 2.3.1.22, 2.3.1.26
   stearoyl-CoA + diglyceride (1-16:1, 2-18:1) -> CoA + triglyceride (1-16:1, 2-18:1, 3-18:0)  (endoplasmic reticulum membrane)
   Genes: ARE1 or ARE2 or DGA1
   Evidence: PMID 22345606

157. diacylglycerol acyltransferase (1-16:1, 2-18:1, 3-18:1), ER membrane, EC 2.3.1.20, 2.3.1.22, 2.3.1.26
   oleoyl-CoA + diglyceride (1-16:1, 2-18:1) -> CoA + triglyceride (1-16:1, 2-18:1, 3-18:1)  (endoplasmic reticulum membrane)
   Genes: ARE1 or ARE2 or DGA1
   Evidence: PMID 22345606

158. glycerol-3-phosphate acyltransferase (18:0), ER membrane, EC 2.3.1.15, 2.3.1.42
   2 H+ + stearoyl-CoA + glycerol 3-phosphate -> CoA + 1-acyl-sn-glycerol 3-phosphate (18:0)  (endoplasmic reticulum membrane)
   Genes: GPT2
   Evidence: PMID 22345606
   Note: model.S(1281,1002) curated (PR #222)

159. 1-acyl-sn-glycerol-3-phosphate acyltransferase (1-18:0, 2-16:1), ER membrane, EC 2.3.1.23, 2.3.1.51
   palmitoleoyl-CoA(4-) + 1-acyl-sn-glycerol 3-phosphate (18:0) -> CoA + phosphatidate (1-18:0, 2-16:1)  (endoplasmic reticulum membrane)
   Genes: ALE1
   Evidence: PMID 22345606

160. PA phosphatase (1-18:0, 2-16:1), ER membrane, EC 3.1.3.4
   H2O + phosphatidate (1-18:0, 2-16:1) -> 2 H+ + phosphate + diglyceride (1-18:0, 2-16:1)  (endoplasmic reticulum membrane)
   Genes: PAH1
   Evidence: PMID 22345606
   Note: model.S(1281,1040) curated (PR #222)

161. diacylglycerol acyltransferase (1-18:0, 2-16:1, 3-16:0), ER membrane, EC 2.3.1.20, 2.3.1.22, 2.3.1.26
   palmitoyl-CoA + diglyceride (1-18:0, 2-16:1) -> CoA + triglyceride (1-18:0, 2-16:1, 3-16:0)  (endoplasmic reticulum membrane)
   Genes: ARE1 or ARE2 or DGA1
   Evidence: PMID 22345606

162. diacylglycerol acyltransferase (1-18:0, 2-16:1, 3-16:1), ER membrane, EC 2.3.1.20, 2.3.1.22, 2.3.1.26
   palmitoleoyl-CoA(4-) + diglyceride (1-18:0, 2-16:1) -> CoA + triglyceride (1-18:0, 2-16:1, 3-16:1)  (endoplasmic reticulum membrane)
   Genes: ARE1 or ARE2 or DGA1
   Evidence: PMID 22345606

163. diacylglycerol acyltransferase (1-18:0, 2-16:1, 3-18:0), ER membrane, EC 2.3.1.20, 2.3.1.22, 2.3.1.26
   stearoyl-CoA + diglyceride (1-18:0, 2-16:1) -> CoA + triglyceride (1-18:0, 2-16:1, 3-18:0)  (endoplasmic reticulum membrane)
   Genes: ARE1 or ARE2 or DGA1
   Evidence: PMID 22345606

164. diacylglycerol acyltransferase (1-18:0, 2-16:1, 3-18:1), ER membrane, EC 2.3.1.20, 2.3.1.22, 2.3.1.26
   oleoyl-CoA + diglyceride (1-18:0, 2-16:1) -> CoA + triglyceride (1-18:0, 2-16:1, 3-18:1)  (endoplasmic reticulum membrane)
   Genes: ARE1 or ARE2 or DGA1
   Evidence: PMID 22345606

165. 1-acyl-sn-glycerol-3-phosphate acyltransferase (1-18:0, 2-18:1), ER membrane, EC 2.3.1.23, 2.3.1.51
   oleoyl-CoA + 1-acyl-sn-glycerol 3-phosphate (18:0) -> CoA + phosphatidate (1-18:0, 2-18:1)  (endoplasmic reticulum membrane)
   Genes: SLC1 or ALE1
   Evidence: PMID 22345606

166. PA phosphatase (1-18:0, 2-18:1), ER membrane, EC 3.1.3.4
   H2O + phosphatidate (1-18:0, 2-18:1) -> 2 H+ + phosphate + diglyceride (1-18:0, 2-18:1)  (endoplasmic reticulum membrane)
   Genes: PAH1
   Evidence: PMID 22345606
   Note: model.S(1281,1041) curated (PR #222)

167. diacylglycerol acyltransferase (1-18:0, 2-18:1, 3-16:0), ER membrane, EC 2.3.1.20, 2.3.1.22, 2.3.1.26
   palmitoyl-CoA + diglyceride (1-18:0, 2-18:1) -> CoA + triglyceride (1-18:0, 2-18:1, 3-16:0)  (endoplasmic reticulum membrane)
   Genes: ARE1 or ARE2 or DGA1
   Evidence: PMID 22345606

168. diacylglycerol acyltransferase (1-18:0, 2-18:1, 3-16:1), ER membrane, EC 2.3.1.20, 2.3.1.22, 2.3.1.26
   palmitoleoyl-CoA(4-) + diglyceride (1-18:0, 2-18:1) -> CoA + triglyceride (1-18:0, 2-18:1, 3-16:1)  (endoplasmic reticulum membrane)
   Genes: ARE1 or ARE2 or DGA1
   Evidence: PMID 22345606

Subsystem: Glycerolipid metabolism